Path2Models BMID000000141723: Starch and sucrose metabolism
Organism: Neisseria gonorrhoeae (strain NCCP11945)
7 reactions and 14 genes.
The model assigns no subsystems; reactions are grouped by the KEGG pathway of their KEGG reaction, so a group may be only a fragment of its pathway. Arrows are two-way because the pipeline did not curate directions.

1. alpha-D-Glucose 6-phosphate ketol-isomerase (MNXR35757_i), EC 5.3.1.9
   beta-D-fructofuranose 6-phosphate(2-) <-> alpha-D-glucose 6-phosphate(2-)  (intracellular)
   Genes: NGK_1169 or NGK_2055 or MetaCyc_GJ73_1193_MONOMER or MetaCyc_GJ73_2097_MONOMER

2. alpha-D-Glucose 1-phosphate 1,6-phosphomutase (MNXR34277_i), EC 5.4.2.10, 5.4.2.2, 5.4.2.5, 5.4.2.6, 5.4.2.8
   alpha-D-glucose 6-phosphate(2-) <-> alpha-D-glucose 1-phosphate(2-)  (intracellular)
   Genes: NGK_0533 or MetaCyc_GJ73_547_MONOMER

3. UTP:alpha-D-glucose-1-phosphate uridylyltransferase (MNXR37123_i), EC 2.7.7.9
   H(+) + diphosphate(3-) + UDP-D-glucose(2-) <-> H(+) + UTP (3-) + alpha-D-glucose 1-phosphate(2-)  (intracellular)
   Genes: NGK_0355 or MetaCyc_GJ73_364_MONOMER

4. ATP:alpha-D-glucose 6-phosphotransferase (MNXR14890_i), EC 2.7.1.1, 2.7.1.2
   H(+) + alpha-D-glucose 6-phosphate(2-) + ADP <-> ATP + alpha-D-glucose  (intracellular)
   Genes: NGK_1172

5. alpha-D-Glucose 6-phosphate phosphohydrolase (MNXR14892_i), EC 3.1.3.9
   H2O + alpha-D-glucose 6-phosphate(2-) <-> phosphate + alpha-D-glucose  (intracellular)
   Genes: NGK_1172

6. Maltose:phosphate 1-beta-D-glucosyltransferase (MNXR14845_i), EC 2.4.1.8
   maltose + phosphate <-> D-glucopyranose + beta-D-glucose 1-phosphate(2-)  (intracellular)
   Genes: NGK_1864 or NGK_1865 or NGK_1866

7. beta-D-Glucose 1-phosphate 1,6-phosphomutase (MNXR6562_i), EC 5.4.2.6
   beta-D-glucose 1-phosphate(2-) <-> beta-D-glucose 6-phosphate(2-)  (intracellular)
   Genes: NGK_1863 or MetaCyc_GJ73_1898_MONOMER